Pathway: Metabolic pathways - Malus domestica (apple) (part 6 of 9)
KEGG pathway mdm01100
Organism: Malus domestica (apple) (Eukaryotes > Plants > Eudicots > Rose family)
The steps and any description are KEGG's general ones. This genome's genes are matched to them by orthology.

Further reactions:
  Hexadecanoic acid <=> 16-Hydroxypalmitate. Hexadecanoic acid + [Reduced NADPH---hemoprotein reductase] + Oxygen <=> 16-Hydroxypalmitate + [Oxidized NADPH---hemoprotein reductase] + H2O (R09451, EC 1.14.14.80). Catalysed by long-chain fatty acid omega-monooxygenase: 103451801.
  CoA <=> Acyl-carrier protein. CoA + Apo-[acyl-carrier protein] <=> Adenosine 3',5'-bisphosphate + Acyl-carrier protein (R01625, EC 2.7.8.-). Catalysed by 4'-phosphopantetheinyl transferase: 103413495, 103454043.
  Pantetheine 4'-phosphate <=> Dephospho-CoA. Dephospho-CoA + H2O <=> Pantetheine 4'-phosphate + AMP (R03036, EC 3.6.1.9). Catalysed by ectonucleotide pyrophosphatase/phosphodiesterase family member 1/3: 103415864, 103450290.
  Hexadecenoyl-[acyl-carrier protein] <=> (9Z)-Hexadecenoic acid. Hexadecenoyl-[acyl-carrier protein] + H2O <=> Acyl-carrier protein + (9Z)-Hexadecenoic acid (R08162, EC 3.1.2.14). Catalysed by fatty acyl-ACP thioesterase A: 103435859.
  Acetyl-CoA <=> Malonyl-CoA. Malonyl-CoA <=> Acetyl-CoA + CO2 (R00233, EC 4.1.1.9). Catalysed by malonyl-CoA decarboxylase: 103434476.
  Malonyl-CoA <=> Very-long-chain 3-oxoacyl-CoA. Very-long-chain acyl-CoA + Malonyl-CoA <=> Very-long-chain 3-oxoacyl-CoA + CO2 + CoA (R10825, EC 2.3.1.199). Catalysed by 3-ketoacyl-CoA synthase: 103409257, 103424934, 103427677, 103433444, 103440401, 103448443, 103450478, 114819516.
  Acetoacetyl-CoA <=> (S)-3-Hydroxybutanoyl-CoA. (S)-3-Hydroxybutanoyl-CoA + NADP+ <=> Acetoacetyl-CoA + NADPH + H+ (R01976, EC 1.1.1.157). Catalysed by 3-hydroxybutyryl-CoA dehydrogenase: 103413299.
  beta-Sitosterol <=> Stigmasterol. beta-Sitosterol + NADPH + H+ + Oxygen <=> Stigmasterol + NADP+ + 2 H2O (R07489, EC 1.14.19.41). Catalysed by sterol 22-desaturase: 103434989.
  24-Methylenecholesterol <=> 24-epi-Campesterol. 24-Methylenecholesterol + NADPH + H+ <=> 24-epi-Campesterol + NADP+ (R11096, EC 1.3.1.-). Catalysed by Delta24-sterol reductase: 103403411.
  24-epi-Campesterol <=> Brassicasterol. 24-epi-Campesterol + NADPH + H+ + Oxygen <=> Brassicasterol + NADP+ + 2 H2O (R11097, EC 1.14.19.41). Catalysed by sterol 22-desaturase: 103434989.
  Methylmalonate <=> (R)-Methylmalonyl-CoA. Methylmalonate + CoA + ATP <=> (R)-Methylmalonyl-CoA + AMP + Diphosphate (R03383, EC 6.2.1.-). Catalysed by malonyl-CoA/methylmalonyl-CoA synthetase: 103405442.
  Propanoyl-CoA <=> 2-Methylacetoacetyl-CoA. Propanoyl-CoA + Acetyl-CoA <=> CoA + 2-Methylacetoacetyl-CoA (R00927, EC 2.3.1.16). Catalysed by acetyl-CoA acyltransferase 1: 103443506.
  Propanoyl-CoA <=> Enzyme N6-(S-propyldihydrolipoyl)lysine. Propanoyl-CoA + Enzyme N6-(dihydrolipoyl)lysine <=> CoA + Enzyme N6-(S-propyldihydrolipoyl)lysine (R10998, EC 2.3.1.168). Catalysed by 2-oxoisovalerate dehydrogenase E2 component (dihydrolipoyl transacylase): 103416775.
  2,5-Dichloro-4-oxohex-2-enedioate <=> 2,5-Dichloro-carboxymethylenebut-2-en-4-olide. 2,5-Dichloro-carboxymethylenebut-2-en-4-olide + H2O <=> 2,5-Dichloro-4-oxohex-2-enedioate (R06835, EC 3.1.1.45). Catalysed by carboxymethylenebutenolidase: 103404838.
  L-Glutamate <=> L-Glutamine. L-Glutamine + H2O <=> L-Glutamate + Ammonia (R00256, EC 6.3.5.5). Catalysed by carbamoyl-phosphate synthase large subunit: 103422012, 114819522.
  2-Oxoglutaramate <=> 2-Oxoglutarate. 2-Oxoglutaramate + H2O <=> 2-Oxoglutarate + Ammonia (R00269, EC 3.5.1.3). Catalysed by omega-amidase: 103453601.
  2-Oxoglutarate <=> L-Glutamate. L-Glutamate + NAD+ + H2O <=> 2-Oxoglutarate + Ammonia + NADH + H+ (R00243, EC 1.4.1.3). Catalysed by glutamate dehydrogenase (NAD(P)+): 103438445, 103449307, 103453876, 114819179, 114824344.
  Glyoxylate <=> Glycolate. Glycolate + NADP+ <=> Glyoxylate + NADPH + H+ (R00465, EC 1.1.1.79). Catalysed by glyoxylate/hydroxypyruvate reductase: 103439098, 103439114; glyoxylate/succinic semialdehyde reductase: 103453571, 103453867.
  (4R)-4-Hydroxy-2-oxoglutarate <=> L-erythro-4-Hydroxyglutamate. L-erythro-4-Hydroxyglutamate + 2-Oxoglutarate <=> (4R)-4-Hydroxy-2-oxoglutarate + L-Glutamate (R05052, EC 2.6.1.1). Catalysed by aspartate aminotransferase, chloroplastic: 103440751; aspartate aminotransferase, cytoplasmic: 103410741, 103415469, 103441178; aspartate aminotransferase, mitochondrial: 103405859.
  L-Serine + Glyoxylate <=> Glycine + Hydroxypyruvate. L-Serine + Pyruvate <=> Hydroxypyruvate + L-Alanine (R00585, EC 2.6.1.51). Catalysed by alanine-glyoxylate transaminase / serine-glyoxylate transaminase / serine-pyruvate transaminase: 103423201, 103427269.
  Pyridoxine <=> Pyridoxine phosphate. ATP + Pyridoxine <=> ADP + Pyridoxine phosphate (R01909, EC 2.7.1.35). Catalysed by pyridoxine kinase: 103423273.
  Pyridoxine <=> Pyridoxine phosphate. Pyridoxine + Orthophosphate <=> Pyridoxine phosphate + H2O (R01911, EC 3.1.3.74). Catalysed by pyridoxal phosphate phosphatase PHOSPHO2: 103400787, 103424640, 103453549, 114822735.
  Glycine <=> L-Threonine. L-Threonine <=> Glycine + Acetaldehyde (R00751, EC 4.1.2.48). Catalysed by threonine aldolase: 103451064.
  Hydrogen cyanide + L-Cysteine <=> 3-Cyano-L-alanine. L-Cysteine + Hydrogen cyanide <=> Hydrogen sulfide + 3-Cyano-L-alanine (R03524, EC 4.4.1.9). Catalysed by L-3-cyanoalanine synthase/ cysteine synthase: 103401891, 103405317.
  3-Cyano-L-alanine <=> L-Aspartate. 3-Cyano-L-alanine + 2 H2O <=> L-Aspartate + Ammonia (R00486, EC 3.5.5.4). Catalysed by beta-cyano-L-alanine hydratase/nitrilase: 103424813.
  Acetate <=> Acetyl adenylate. ATP + Acetate <=> Diphosphate + Acetyl adenylate (R00316, EC 6.2.1.1). Catalysed by acetyl-CoA synthetase: 103416930, 103442064; acetate/butyrate---CoA ligase: 103403560, 103423955.
  Acetyl adenylate <=> Acetyl-CoA. Acetyl adenylate + CoA <=> AMP + Acetyl-CoA (R00236, EC 6.2.1.1). Catalysed by acetyl-CoA synthetase: 103416930, 103442064; acetate/butyrate---CoA ligase: 103403560, 103423955.
  Acetaldehyde <=> Acetate. Acetaldehyde + NAD+ + H2O <=> Acetate + NADH + H+ (R00710, EC 1.2.1.3). Catalysed by aldehyde dehydrogenase (NAD+): 103400942, 103401089, 103401714, 103428851, 103431162, 103431350, 103437735, 103449962, 103451955, 139190320; aldehyde dehydrogenase family 7 member A1: MF-60, 103406954.
  (R)-Lactate <=> Methylglyoxal. (R)-Lactate <=> Methylglyoxal + H2O (R09796, EC 4.2.1.130). Catalysed by D-lactate dehydratase: 103444254, 103444255.
  Acetyl phosphate <=> Acetate. Acetyl phosphate + H2O <=> Acetate + Orthophosphate (R00317, EC 3.6.1.7). Catalysed by acylphosphatase: 114824368.
  Pyruvate <=> Acetyl-CoA. Pyruvate + CoA + NAD+ <=> Acetyl-CoA + CO2 + NADH + H+ (R00209, EC 1.2.1.104). Catalysed by pyruvate dehydrogenase E1 component subunit alpha: 103402966, 103439433, 103451907, 139194051; pyruvate dehydrogenase E1 component subunit beta: 103403207, 103408973, 103412454, 103452189; dihydrolipoyl dehydrogenase: 103403556, 103423928, 103432166, 139190601; pyruvate dehydrogenase E2 component (dihydrolipoyllysine-residue acetyltransferase): 103401764, 103402711, 103415054, 103423752, 103439481, 103443887, 103444845, 114823994.
  Pyruvate <=> (S)-Lactate. (S)-Lactate + NAD+ <=> Pyruvate + NADH + H+ (R00703, EC 1.1.1.27). Catalysed by L-lactate dehydrogenase: 103403474, 139197002.
  Pyruvate <=> L-Cysteine. L-Cysteine + H2O <=> Hydrogen sulfide + Pyruvate + Ammonia (R00782, EC 4.4.1.13, 4.4.1.28). Catalysed by cysteine-S-conjugate beta-lyase: 103430706, 103449879; L-cysteine desulfhydrase: 103419434, 103450812, 103450813.
  L-Cystine <=> Thiocysteine. L-Cystine + H2O <=> Pyruvate + Ammonia + Thiocysteine (R02408, EC 4.4.1.13). Catalysed by cysteine-S-conjugate beta-lyase: 103430706, 103449879.
  L-Cysteate <=> 3-Sulfopyruvate. L-Cysteate + 2-Oxoglutarate <=> 3-Sulfopyruvate + L-Glutamate (R02433, EC 2.6.1.1). Catalysed by aspartate aminotransferase, chloroplastic: 103440751; aspartate aminotransferase, cytoplasmic: 103410741, 103415469, 103441178; aspartate aminotransferase, mitochondrial: 103405859.
  Pyruvate <=> Mercaptopyruvate. Mercaptopyruvate + Thioredoxin <=> Hydrogen sulfide + Pyruvate + Thioredoxin disulfide (R03105, EC 2.8.1.2). Catalysed by thiosulfate/3-mercaptopyruvate sulfurtransferase: 103419846, 103435398, 103445864.
  D-Cysteine <=> Pyruvate. D-Cysteine + H2O <=> Hydrogen sulfide + Ammonia + Pyruvate (R01874, EC 4.4.1.15). Catalysed by D-cysteine desulfhydrase: 103452055, 103455678, 114825426.
  3-Sulfinylpyruvate <=> 3-Sulfino-L-alanine. 3-Sulfino-L-alanine + 2-Oxoglutarate <=> 3-Sulfinylpyruvate + L-Glutamate (R02619, EC 2.6.1.1). Catalysed by aspartate aminotransferase, chloroplastic: 103440751; aspartate aminotransferase, cytoplasmic: 103410741, 103415469, 103441178; aspartate aminotransferase, mitochondrial: 103405859.
  L-Cysteine + [Enzyme]-cysteine <=> [Enzyme]-S-sulfanylcysteine. [Enzyme]-cysteine + L-Cysteine <=> [Enzyme]-S-sulfanylcysteine + L-Alanine (R07460, EC 2.8.1.7). Catalysed by cysteine desulfurase: 103405440, 114821535.
  3-Sulfino-L-alanine <=> Hypotaurine. 3-Sulfino-L-alanine <=> Hypotaurine + CO2 (R02466, EC 4.1.1.15). Catalysed by glutamate decarboxylase: GAD3, GAD2, 103444239, GAD1, 114825422.
  Taurine <=> L-Cysteate. L-Cysteate <=> Taurine + CO2 (R01682, EC 4.1.1.15). Catalysed by glutamate decarboxylase: GAD3, GAD2, 103444239, GAD1, 114825422.
  Hypotaurine <=> Taurine. Hypotaurine + NADPH + H+ + Oxygen <=> Taurine + NADP+ + H2O (R12959, EC 1.8.1.-). Catalysed by dimethylaniline monooxygenase (N-oxide forming) / hypotaurine monooxygenase: 103400081, 103400961, 103440636, 114822007, 114822909, 114822910, 114823754, 114824853, 139192589.
  Mercaptopyruvate <=> L-Cysteine. L-Cysteine + 2-Oxoglutarate <=> Mercaptopyruvate + Glutamate (R00896, EC 2.6.1.1). Catalysed by aspartate aminotransferase, chloroplastic: 103440751; aspartate aminotransferase, cytoplasmic: 103410741, 103415469, 103441178; aspartate aminotransferase, mitochondrial: 103405859.
  Phosphoenolpyruvate <=> Pyruvate. Nucleoside triphosphate + Pyruvate <=> NDP + Phosphoenolpyruvate (R02320, EC 2.7.1.40). Catalysed by pyruvate kinase: 103403377, 103408335, 103414179, 103414668, 103422541, 103424068, 103425559, 103425723, 103431059, 103436310, 103436870, 103438856, 103439830, 103442109, 103443326, 103445912, 103449914.
  Glyoxylate <=> Glycolate. Glycolate + NAD+ <=> Glyoxylate + NADH + H+ (R00717, EC 1.1.1.29). Catalysed by glycerate dehydrogenase: 103420047.
  2-Oxoglutarate <=> Succinyl-CoA. 2-Oxoglutarate + CoA + NAD+ <=> Succinyl-CoA + CO2 + NADH + H+ (R08549, EC 1.2.1.105). Catalysed by 2-oxoglutarate dehydrogenase E1 component: 103406342, 103434412; dihydrolipoyl dehydrogenase: 103403556, 103423928, 103432166, 139190601; 2-oxoglutarate dehydrogenase E2 component (dihydrolipoamide succinyltransferase): 103404831, 103407947, 114826950.
  trans,trans-Farnesyl diphosphate <=> Squalene. 2 trans,trans-Farnesyl diphosphate + NADPH + H+ <=> Squalene + 2 Diphosphate + NADP+ (R06223, EC 2.5.1.21). Catalysed by farnesyl-diphosphate farnesyltransferase: 103445128, 114824777.
  trans,trans-Farnesyl diphosphate <=> Nerolidol. trans,trans-Farnesyl diphosphate + H2O <=> Nerolidol + Diphosphate (R08374, EC 4.2.3.48). Catalysed by (3S,6E)-nerolidol synthase: 103446597.
  Zymosterol <=> 5alpha-Cholesta-7,24-dien-3beta-ol (R04804, EC 5.3.3.5). Catalysed by cholestenol Delta-isomerase: 103452509.
  Desmosterol <=> Cholesterol. Cholesterol + NADP+ <=> Desmosterol + H+ + NADPH (R01457, EC 1.3.1.72). Catalysed by Delta24-sterol reductase: 103403411.
  7-Dehydrodesmosterol <=> 7-Dehydrocholesterol. 7-Dehydrodesmosterol + NADPH + H+ <=> 7-Dehydrocholesterol + NADP+ (R07507, EC 1.3.1.72). Catalysed by Delta24-sterol reductase: 103403411.
  Lathosterol <=> 5alpha-Cholesta-7,24-dien-3beta-ol. Lathosterol + NADP+ <=> 5alpha-Cholesta-7,24-dien-3beta-ol + NADPH + H+ (R05703, EC 1.3.1.72). Catalysed by Delta24-sterol reductase: 103403411.
  2-Methylprop-2-enoyl-CoA <=> (S)-3-Hydroxyisobutyryl-CoA. 2-Methylprop-2-enoyl-CoA + H2O <=> (S)-3-Hydroxyisobutyryl-CoA (R04224, EC 4.2.1.17). Catalysed by enoyl-CoA hydratase: 103433207.
  (S)-3-Hydroxyisobutyryl-CoA <=> (S)-3-Hydroxyisobutyrate. (S)-3-Hydroxyisobutyryl-CoA + H2O <=> CoA + (S)-3-Hydroxyisobutyrate (R05064, EC 3.1.2.4). Catalysed by 3-hydroxyisobutyryl-CoA hydrolase: 103400579, 103407846, 103412694, 103418030, 103421010, 103426716, 103439021, 103442703, 103443175, 103449446.
  (S)-3-Hydroxyisobutyrate <=> (S)-Methylmalonate semialdehyde. (S)-3-Hydroxyisobutyrate + NAD+ <=> (S)-Methylmalonate semialdehyde + NADH + H+ (R05066, EC 1.1.1.31). Catalysed by 3-hydroxyisobutyrate/3-hydroxypropionate dehydrogenase: 103435630.
  (S)-Methylmalonate semialdehyde <=> Propanoyl-CoA. (S)-Methylmalonate semialdehyde + CoA + NAD+ <=> Propanoyl-CoA + CO2 + NADH + H+ (R00935, EC 1.2.1.27). Catalysed by malonate-semialdehyde dehydrogenase (acetylating) / methylmalonate-semialdehyde dehydrogenase: 103401538, 103444101.
  (S)-Methylmalonate semialdehyde <=> Methylmalonate. (S)-Methylmalonate semialdehyde + NAD+ + H2O <=> Methylmalonate + NADH + H+ (R03869, EC 1.2.1.3). Catalysed by aldehyde dehydrogenase (NAD+): 103400942, 103401089, 103401714, 103428851, 103431162, 103431350, 103437735, 103449962, 103451955, 139190320; aldehyde dehydrogenase family 7 member A1: MF-60, 103406954.
  2-Methylpropanoyl-CoA <=> [Dihydrolipoyllysine-residue (2-methylpropanoyl)transferase] S-(2-methylpropanoyl)dihydrolipoyllysine. 2-Methylpropanoyl-CoA + Enzyme N6-(dihydrolipoyl)lysine <=> CoA + [Dihydrolipoyllysine-residue (2-methylpropanoyl)transferase] S-(2-methylpropanoyl)dihydrolipoyllysine (R02662, EC 2.3.1.168). Catalysed by 2-oxoisovalerate dehydrogenase E2 component (dihydrolipoyl transacylase): 103416775.
  (9Z,12Z,15Z)-Octadecatrienoic acid <=> Phosphatidylcholine. Phosphatidylcholine + H2O <=> 1-Acyl-sn-glycero-3-phosphocholine + (9Z,12Z,15Z)-Octadecatrienoic acid (R07859, EC 3.1.1.4). Catalysed by secretory phospholipase A2: 103404077.
  Phosphatidylcholine <=> Phosphatidate. Phosphatidylcholine + H2O <=> Phosphatidate + Choline (R01310, EC 3.1.4.4). Catalysed by phospholipase D1/2: 103411956, 103418260, 103421386, 103448088, 103453554, 114827004; phospholipase D3/4: 103442067.
  (9Z,12Z,15Z)-Octadecatrienoic acid <=> Phosphatidylcholine. Phosphatidylcholine + H2O <=> 2-Acyl-sn-glycero-3-phosphocholine + (9Z,12Z,15Z)-Octadecatrienoic acid (R07860, EC 3.1.1.32). Catalysed by phospholipase A1: 114827740.
  Phenylpyruvate <=> 2-Hydroxyphenylacetate. Phenylpyruvate + Oxygen <=> 2-Hydroxyphenylacetate + CO2 (R01372, EC 1.13.11.27). Catalysed by 4-hydroxyphenylpyruvate dioxygenase: 103417220, 103443168.
  Phenylpyruvate <=> 2-Hydroxy-3-phenylpropenoate (R01378, EC 5.3.2.1). Catalysed by phenylpyruvate tautomerase: 103412348, 103419406, 103433707, 103451003, 114819951.
  2-Phenylacetamide <=> Phenylacetic acid. 2-Phenylacetamide + H2O <=> Phenylacetic acid + Ammonia (R02540, EC 3.5.1.4). Catalysed by amidase: 103408917, 103409899, 103433962, 103436239, 114827629.
  3-Fumarylpyruvate <=> Fumarate + Pyruvate. 3-Fumarylpyruvate + H2O <=> Fumarate + Pyruvate (R01085, EC 3.7.1.5). Catalysed by acylpyruvate hydrolase: 139193204.
  L-Phenylalanine <=> Phenethylamine. L-Phenylalanine <=> Phenethylamine + CO2 (R00699, EC 4.1.1.28). Catalysed by aromatic-L-amino-acid/L-tryptophan decarboxylase: 103406477, 103422211, 103448183.
  L-Tyrosine + 3,4-Dihydroxy-L-phenylalanine <=> Dopaquinone. 3,4-Dihydroxy-L-phenylalanine + L-Tyrosine + Oxygen <=> Dopaquinone + 3,4-Dihydroxy-L-phenylalanine + H2O (R02078, EC 1.10.3.1). Catalysed by polyphenol oxidase: 103412438, 103434747, 103434748, 103434757, PPO (103446446).
  3-(4-Hydroxyphenyl)pyruvate <=> 2-Hydroxy-3-(4-hydroxyphenyl)propenoate (R03342, EC 5.3.2.1). Catalysed by phenylpyruvate tautomerase: 103412348, 103419406, 103433707, 103451003, 114819951.
  Mandelonitrile <=> Hydrogen cyanide. Mandelonitrile <=> Hydrogen cyanide + Benzaldehyde (R01767, EC 4.1.2.10). Catalysed by (R)-mandelonitrile lyase: 103404510, 103416927, 103417232, 103417299, 103420796, 103429895, 103429959, 103443315, 103447443, 103447445, 103447446, 114819207, 114823910.
  Mandelonitrile <=> Prunasin. Prunasin + H2O <=> Mandelonitrile + D-Glucose (R02558, EC 3.2.1.118, 3.2.1.21). Catalysed by beta-glucosidase: 103402833, 103410606, 103413097, 103419586, 103420078, 103427111, 103429506, 103433555, 103437597, 103444435, 103447062, 103447299, 103448033, 103451774, 103452317, 103455133, 139189684, 139194036, 139194037, 139194038, 139194039, 139194041, 139194042, 139194043; beta-glucosidase: 103408273, 103418926, 103426916, 103426942, 103429892, 103438774, 103448135, 103448147, 103453963, 139190012; beta-glucosidase: 103438060, 103446690, 103446691, 103448646; prunasin beta-glucosidase: 103421343, 103429821, 103447738.
  Prunasin <=> Amygdalin. Prunasin + D-Glucose <=> Amygdalin + H2O (R02985, EC 3.2.1.117, 3.2.1.21). Catalysed by beta-glucosidase: 103402833, 103410606, 103413097, 103419586, 103420078, 103427111, 103429506, 103433555, 103437597, 103444435, 103447062, 103447299, 103448033, 103451774, 103452317, 103455133, 139189684, 139194036, 139194037, 139194038, 139194039, 139194041, 139194042, 139194043; beta-glucosidase: 103408273, 103418926, 103426916, 103426942, 103429892, 103438774, 103448135, 103448147, 103453963, 139190012; beta-glucosidase: 103438060, 103446690, 103446691, 103448646; amygdalin beta-glucosidase: 103409334, 103413950, 103436320, 103436341, 103436348, 103447126, 103447804, 108172368, 114820055, 114823638, 114824019, 139194255, 139196432, 139196433.
  Caffeate <=> Caffeoyl-CoA. ATP + Caffeate + CoA <=> AMP + Diphosphate + Caffeoyl-CoA (R01943, EC 6.2.1.12). Catalysed by 4-coumarate--CoA ligase: 103420299, 103420303, 103425523, 103426517, 103427406, 103440010, 103444452, 103447296, 103452424, 103455025, 114820472.
  Caffeoyl-CoA <=> Eriodictyol chalcone. Caffeoyl-CoA + 3 Malonyl-CoA <=> Eriodictyol chalcone + 4 CoA + 3 CO2 (R07988, EC 2.3.1.74). Catalysed by chalcone synthase: 103443512, 103443513.
  Quercetin <=> Isoquercitrin. Isoquercitrin + H2O <=> Quercetin + beta-D-Glucose (R13065, EC 3.2.1.21). Catalysed by beta-glucosidase: 103408273, 103418926, 103426916, 103426942, 103429892, 103438774, 103448135, 103448147, 103453963, 139190012; beta-glucosidase: 103438060, 103446690, 103446691, 103448646.
  Caffeate <=> Ferulate. S-Adenosyl-L-methionine + Caffeate <=> S-Adenosyl-L-homocysteine + Ferulate (R03366, EC 2.1.1.68). Catalysed by caffeic acid 3-O-methyltransferase / acetylserotonin O-methyltransferase / flavone 3'-O-methyltransferase: 103406240, 103410332, 103416926, 103428516, 103431087, 103439955, 114821537.
  Ferulate <=> Feruloyl-CoA. ATP + Ferulate + CoA <=> AMP + Diphosphate + Feruloyl-CoA (R02194, EC 6.2.1.12). Catalysed by 4-coumarate--CoA ligase: 103420299, 103420303, 103425523, 103426517, 103427406, 103440010, 103444452, 103447296, 103452424, 103455025, 114820472.
  5-Hydroxyferuloyl-CoA <=> Sinapoyl-CoA. 5-Hydroxyferuloyl-CoA + S-Adenosyl-L-methionine <=> Sinapoyl-CoA + S-Adenosyl-L-homocysteine (R06578, EC 2.1.1.104). Catalysed by caffeoyl-CoA O-methyltransferase: 103400754, 103426660, 103448267.
  Ferulate <=> 5-Hydroxyferulic acid. Ferulate + NADPH + H+ + Oxygen <=> 5-Hydroxyferulic acid + NADP+ + H2O (R07440, EC 1.14.13.-). Catalysed by ferulate-5-hydroxylase: 103453787.
  5-Hydroxyferulic acid <=> Sinapate. S-Adenosyl-L-methionine + 5-Hydroxyferulic acid <=> S-Adenosyl-L-homocysteine + Sinapate (R02379, EC 2.1.1.68). Catalysed by caffeic acid 3-O-methyltransferase / acetylserotonin O-methyltransferase / flavone 3'-O-methyltransferase: 103406240, 103410332, 103416926, 103428516, 103431087, 103439955, 114821537.
  Sinapate <=> Sinapoyl-CoA. ATP + Sinapate + CoA <=> AMP + Diphosphate + Sinapoyl-CoA (R02221, EC 6.2.1.12). Catalysed by 4-coumarate--CoA ligase: 103420299, 103420303, 103425523, 103426517, 103427406, 103440010, 103444452, 103447296, 103452424, 103455025, 114820472.
  5-Hydroxyferulic acid <=> 5-Hydroxyferuloyl-CoA. 5-Hydroxyferulic acid + CoA + ATP <=> 5-Hydroxyferuloyl-CoA + AMP + Diphosphate (R06583, EC 6.2.1.12). Catalysed by 4-coumarate--CoA ligase: 103420299, 103420303, 103425523, 103426517, 103427406, 103440010, 103444452, 103447296, 103452424, 103455025, 114820472.
  4-Coumaryl alcohol <=> p-Hydroxyphenyl lignin (R04007, EC 1.11.1.7). Catalysed by peroxidase: 103403534, 103403867, 103407082, 103408096, 103411722, 103411973, 103414362, 103419828, 103422468, 103422656, 103425937, 103429651, 103432891, 103433738, 103434853, 103435324, 103442129, 103442590, 103443823, 103444817, 103445851, 103445938, 103447307, 103447311, 103450728, 103451277, 103451919, 103452373, 103452667, 114823840, 114825403, 114826994; peroxiredoxin 6: 103452766, 114820616.
  5-O-Caffeoylshikimic acid <=> Caffeate. 5-O-Caffeoylshikimic acid + H2O <=> Caffeate + Shikimate (R10701, EC 3.1.1.-). Catalysed by caffeoylshikimate esterase: 103433510, 103449182, 114822465, 139193882.
  Coniferyl alcohol <=> Guaiacyl lignin (R02596, EC 1.11.1.7). Catalysed by peroxidase: 103403534, 103403867, 103407082, 103408096, 103411722, 103411973, 103414362, 103419828, 103422468, 103422656, 103425937, 103429651, 103432891, 103433738, 103434853, 103435324, 103442129, 103442590, 103443823, 103444817, 103445851, 103445938, 103447307, 103447311, 103450728, 103451277, 103451919, 103452373, 103452667, 114823840, 114825403, 114826994; peroxiredoxin 6: 103452766, 114820616.
  Sinapyl alcohol <=> Syringyl lignin (R03919, EC 1.11.1.7). Catalysed by peroxidase: 103403534, 103403867, 103407082, 103408096, 103411722, 103411973, 103414362, 103419828, 103422468, 103422656, 103425937, 103429651, 103432891, 103433738, 103434853, 103435324, 103442129, 103442590, 103443823, 103444817, 103445851, 103445938, 103447307, 103447311, 103450728, 103451277, 103451919, 103452373, 103452667, 114823840, 114825403, 114826994; peroxiredoxin 6: 103452766, 114820616.
  2,3-Bisphospho-D-glycerate <=> 2-Phospho-D-glycerate. 2,3-Bisphospho-D-glycerate + H2O <=> 2-Phospho-D-glycerate + Orthophosphate (R09532, EC 3.1.3.80). Catalysed by multiple inositol-polyphosphate phosphatase / 2,3-bisphosphoglycerate 3-phosphatase: 103417780.
  D-Fructose 6-phosphate <=> D-Fructose 1,6-bisphosphate. Diphosphate + D-Fructose 6-phosphate <=> Orthophosphate + D-Fructose 1,6-bisphosphate (R00764, EC 2.7.1.90). Catalysed by diphosphate-dependent phosphofructokinase: 103427788, 103436671, 103442637, 103446757.
  D-Ribulose 5-phosphate <=> D-Ribulose. ATP + D-Ribulose <=> ADP + D-Ribulose 5-phosphate (R01526, EC 2.7.1.47). Catalysed by D-ribulokinase: 103447395; D-ribulokinase: 103445123.
  GTP <=> GMP. GTP + H2O <=> GMP + Diphosphate (R00426, EC 3.6.1.9). Catalysed by ectonucleotide pyrophosphatase/phosphodiesterase family member 1/3: 103415864, 103450290.
  GMP <=> GDP. GDP + H2O <=> GMP + Orthophosphate (R00328, EC 3.6.1.5). Catalysed by apyrase: 103431911, 103448163, 103451818; apyrase: 103417106, 103428652.
  GDP <=> GTP. GTP + H2O <=> GDP + Orthophosphate (R00335, EC 3.6.1.5). Catalysed by apyrase: 103431911, 103448163, 103451818; apyrase: 103417106, 103428652.
  GTP <=> Guanosine 3'-diphosphate 5'-triphosphate. ATP + GTP <=> AMP + Guanosine 3'-diphosphate 5'-triphosphate (R00429, EC 2.7.6.5). Catalysed by GTP pyrophosphokinase: 103424155, 103426071, 103432613, 103449161, 103452613.
  Guanosine 3'-diphosphate 5'-triphosphate <=> Guanosine 3',5'-bis(diphosphate). Guanosine 3'-diphosphate 5'-triphosphate + H2O <=> Guanosine 3',5'-bis(diphosphate) + Orthophosphate (R03409, EC 3.6.1.11). Catalysed by exopolyphosphatase: 103412331, 103423490.
  GDP <=> GTP. GTP + Pyruvate <=> GDP + Phosphoenolpyruvate (R00430, EC 2.7.1.40). Catalysed by pyruvate kinase: 103403377, 103408335, 103414179, 103414668, 103422541, 103424068, 103425559, 103425723, 103431059, 103436310, 103436870, 103438856, 103439830, 103442109, 103443326, 103445912, 103449914.
  GTP <=> 3',5'-Cyclic GMP. GTP <=> 3',5'-Cyclic GMP + Diphosphate (R00434, EC 4.6.1.2). Catalysed by phytosulfokine receptor 1: 103403435, 103430679; leucine-rich repeat receptor-like protein kinase PEPR: 103405209, 103443232.
  Guanine <=> GMP. GMP + Diphosphate <=> Guanine + 5-Phospho-alpha-D-ribose 1-diphosphate (R01229, EC 2.4.2.8). Catalysed by hypoxanthine phosphoribosyltransferase: 103400362, 103444719.
  Xanthine <=> Xanthosine 5'-phosphate. Xanthosine 5'-phosphate + Diphosphate <=> Xanthine + 5-Phospho-alpha-D-ribose 1-diphosphate (R02142, EC 2.4.2.8). Catalysed by hypoxanthine phosphoribosyltransferase: 103400362, 103444719.
  Xanthosine 5'-phosphate <=> Xanthosine. Xanthosine 5'-phosphate + H2O <=> Xanthosine + Orthophosphate (R02719, EC 3.1.3.5). Catalysed by 5'/3'-nucleotidase: 103410284, 103416137, 103453576.
  1,7-Dimethylxanthine <=> 1,7-Dimethyluric acid. 1,7-Dimethylxanthine + Oxygen + H2O <=> 1,7-Dimethyluric acid + Hydrogen peroxide (R07977, EC 1.17.3.2). Catalysed by xanthine dehydrogenase/oxidase: 103434098, 103440363, 103447973, 114823473.
  dGTP <=> dGMP. dGTP + H2O <=> dGMP + Diphosphate (R01855, EC 3.6.1.-). Catalysed by XTP/dITP diphosphohydrolase: 103453657.
  Deoxyguanosine <=> dGMP. dGMP + H2O <=> Deoxyguanosine + Orthophosphate (R01968, EC 3.1.3.5, 3.1.3.89). Catalysed by 5'/3'-nucleotidase: 103410284, 103416137, 103453576; 5'-deoxynucleotidase: 103416471, 103425506.
  Dihydrofolate <=> Folate. Dihydrofolate + NAD+ <=> Folate + NADH + H+ (R02235, EC 1.5.1.3). Catalysed by dihydrofolate reductase / thymidylate synthase: 103440375, 103448418.
  Folate <=> Tetrahydrofolate. Tetrahydrofolate + 2 NAD+ <=> Folate + 2 NADH + 2 H+ (R00937, EC 1.5.1.3). Catalysed by dihydrofolate reductase / thymidylate synthase: 103440375, 103448418.
  Tetrahydrofolate <=> 10-Formyltetrahydrofolate. 10-Formyltetrahydrofolate + H2O <=> Formate + Tetrahydrofolate (R00944, EC 3.5.1.10). Catalysed by formyltetrahydrofolate deformylase: 103437095.
  Tetrahydrofolate <=> 10-Formyltetrahydrofolate. L-Methionyl-tRNA + 10-Formyltetrahydrofolate <=> Tetrahydrofolate + N-Formylmethionyl-tRNA (R03940, EC 2.1.2.9). Catalysed by methionyl-tRNA formyltransferase: 103444169.
  Tetrahydrofolate <=> 5,10-Methenyltetrahydrofolate. 5'-Phosphoribosylglycinamide + 5,10-Methenyltetrahydrofolate + H2O <=> 5'-Phosphoribosyl-N-formylglycinamide + Tetrahydrofolate (R04326, EC 2.1.2.2). Catalysed by phosphoribosylglycinamide formyltransferase: 103412552, 103426016.
  Folate <=> Tetrahydrofolate. Tetrahydrofolate + 2 NADP+ <=> Folate + 2 NADPH + 2 H+ (R00940, EC 1.5.1.3). Catalysed by dihydrofolate reductase / thymidylate synthase: 103440375, 103448418.
  Dihydrofolate <=> Folate. Dihydrofolate + NADP+ <=> Folate + NADPH + H+ (R02236, EC 1.5.1.3). Catalysed by dihydrofolate reductase / thymidylate synthase: 103440375, 103448418.
  Methanethiol <=> Hydrogen sulfide. Methanethiol + Oxygen + H2O <=> Hydrogen sulfide + Formaldehyde + Hydrogen peroxide (R01851, EC 1.8.3.4). Catalysed by methanethiol oxidase: 103443404.
  Thiosulfate <=> Sulfite. Thiosulfate + Cyanide ion <=> Sulfite + Thiocyanate (R01931, EC 2.8.1.1). Catalysed by thiosulfate/3-mercaptopyruvate sulfurtransferase: 103419846, 103435398, 103445864.
  Sulfate <=> Adenylyl sulfate. ADP + Sulfate <=> Orthophosphate + Adenylyl sulfate (R00530, EC 2.7.7.5). Catalysed by sulfate adenylyltransferase (ADP) / adenylylsulfatase: 103433011.
  ADP <=> AMP. ADP + H2O <=> AMP + Orthophosphate (R00122, EC 3.6.1.5). Catalysed by apyrase: 103431911, 103448163, 103451818; apyrase: 103417106, 103428652.
  AMP <=> Adenosine. ATP + Adenosine <=> ADP + AMP (R00185, EC 2.7.1.20). Catalysed by adenosine kinase: 103429705, 103430312, 103440651.
  AMP <=> Adenine. AMP + Diphosphate <=> Adenine + 5-Phospho-alpha-D-ribose 1-diphosphate (R00190, EC 2.4.2.7). Catalysed by adenine phosphoribosyltransferase: 103409565, 103421117, 103441051, 103441475, 103444025, 103455905, 103456217.
  ATP <=> AMP. ATP + H2O <=> AMP + Diphosphate (R00087, EC 3.6.1.9). Catalysed by ectonucleotide pyrophosphatase/phosphodiesterase family member 1/3: 103415864, 103450290.
  dATP <=> dADP. dATP + Pyruvate <=> dADP + Phosphoenolpyruvate (R01138, EC 2.7.1.40). Catalysed by pyruvate kinase: 103403377, 103408335, 103414179, 103414668, 103422541, 103424068, 103425559, 103425723, 103431059, 103436310, 103436870, 103438856, 103439830, 103442109, 103443326, 103445912, 103449914.
  dADP <=> dAMP. ATP + dAMP <=> ADP + dADP (R01547, EC 2.7.4.3). Catalysed by adenylate kinase: 103404205, 103408751, 103415174, 103416306, 103417717, 103433341, 103437557, 103446931, 103451211, 114819909, 114826312; adenylate kinase: 103449836.
  dAMP <=> Deoxyadenosine. dAMP + H2O <=> Deoxyadenosine + Orthophosphate (R02088, EC 3.1.3.5, 3.1.3.89). Catalysed by 5'/3'-nucleotidase: 103410284, 103416137, 103453576; 5'-deoxynucleotidase: 103416471, 103425506.
  Sulfate <=> Adenylyl sulfate. Adenylyl sulfate + H2O <=> AMP + Sulfate (R00531, EC 3.6.2.1). Catalysed by sulfate adenylyltransferase (ADP) / adenylylsulfatase: 103433011.
  S-Sulfanylglutathione <=> Sulfite. S-Sulfanylglutathione + Oxygen + H2O <=> Glutathione + Sulfite (R08678, EC 1.13.11.18). Catalysed by sulfur dioxygenase: 103405156, 103443171.
  L-Methionine <=> Methanethiol. L-Methionine + H2O <=> Methanethiol + Ammonia + 2-Oxobutanoate (R00654, EC 4.4.1.11). Catalysed by methionine-gamma-lyase: 103437427, 103446265, 103452551.
  L-Methionine <=> 4-Methylthio-2-oxobutanoic acid. L-Methionine + Indolepyruvate <=> 4-Methylthio-2-oxobutanoic acid + L-Tryptophan (R12055, EC 2.6.1.-). Catalysed by aromatic aminotransferase: 103429245, 103440674.
  1-(5'-Phosphoribosyl)-5-amino-4-imidazolecarboxamide <=> 5-Amino-4-imidazolecarboxyamide. 1-(5'-Phosphoribosyl)-5-amino-4-imidazolecarboxamide + Diphosphate <=> 5-Amino-4-imidazolecarboxyamide + 5-Phospho-alpha-D-ribose 1-diphosphate (R04378, EC 2.4.2.7). Catalysed by adenine phosphoribosyltransferase: 103409565, 103421117, 103441051, 103441475, 103444025, 103455905, 103456217.
  IMP <=> Hypoxanthine. IMP + Diphosphate <=> Hypoxanthine + 5-Phospho-alpha-D-ribose 1-diphosphate (R01132, EC 2.4.2.8). Catalysed by hypoxanthine phosphoribosyltransferase: 103400362, 103444719.
  Dimethylallyl diphosphate <=> tRNA containing 6-isopentenyladenosine. Dimethylallyl diphosphate + tRNA adenine <=> Diphosphate + tRNA containing 6-isopentenyladenosine (R01122, EC 2.5.1.75). Catalysed by tRNA dimethylallyltransferase: IPT (103424065), 103444894, 103448749.
  Dimethylallyl diphosphate <=> Isopentenyladenosine-5'-triphosphate. Dimethylallyl diphosphate + ATP <=> Isopentenyladenosine-5'-triphosphate + Diphosphate (R08051, EC 2.5.1.112). Catalysed by adenylate dimethylallyltransferase (cytokinin synthase): 103402691, 103403839, 103432442, 103436938, 103449027, 103451645, 103453066.
  3-Methyl-2-oxobutanoic acid <=> [Dihydrolipoyllysine-residue (2-methylpropanoyl)transferase] S-(2-methylpropanoyl)dihydrolipoyllysine. 3-Methyl-2-oxobutanoic acid + Enzyme N6-(lipoyl)lysine <=> [Dihydrolipoyllysine-residue (2-methylpropanoyl)transferase] S-(2-methylpropanoyl)dihydrolipoyllysine + CO2 (R01701, EC 1.2.4.4). Catalysed by 2-oxoisovalerate dehydrogenase E1 component subunit alpha: 103401787, 103415518; 2-oxoisovalerate dehydrogenase E1 component subunit beta: 103418650, 103446967.
  2-Oxobutanoate <=> 2-(alpha-Hydroxypropyl)thiamine diphosphate. 2-Oxobutanoate + Thiamin diphosphate <=> 2-(alpha-Hydroxypropyl)thiamine diphosphate + CO2 (R10996, EC 1.2.4.4). Catalysed by 2-oxoisovalerate dehydrogenase E1 component subunit alpha: 103401787, 103415518; 2-oxoisovalerate dehydrogenase E1 component subunit beta: 103418650, 103446967.
  2-(alpha-Hydroxypropyl)thiamine diphosphate <=> Enzyme N6-(S-propyldihydrolipoyl)lysine. 2-(alpha-Hydroxypropyl)thiamine diphosphate + Enzyme N6-(lipoyl)lysine <=> Enzyme N6-(S-propyldihydrolipoyl)lysine + Thiamin diphosphate (R10997, EC 1.2.4.4). Catalysed by 2-oxoisovalerate dehydrogenase E1 component subunit alpha: 103401787, 103415518; 2-oxoisovalerate dehydrogenase E1 component subunit beta: 103418650, 103446967.
  (S)-3-Methyl-2-oxopentanoic acid <=> [Dihydrolipoyllysine-residue (2-methylpropanoyl)transferase] S-(2-methylbutanoyl)dihydrolipoyllysine. (S)-3-Methyl-2-oxopentanoic acid + Enzyme N6-(lipoyl)lysine <=> [Dihydrolipoyllysine-residue (2-methylpropanoyl)transferase] S-(2-methylbutanoyl)dihydrolipoyllysine + CO2 (R04225, EC 1.2.4.4). Catalysed by 2-oxoisovalerate dehydrogenase E1 component subunit alpha: 103401787, 103415518; 2-oxoisovalerate dehydrogenase E1 component subunit beta: 103418650, 103446967.
